SR_RA_Cellulose (itsamit/BovineGut): Exchange and demand reactions
Organism: an organism or community that the file does not name
111 reactions.

Boundary reactions, extracellular space, both ways: H+; Fumarate; Succinate; L-methionine R-oxide; Pb; PPi; Salicin; L-Proline; Na+; Cd2+; Cbl; GLUM; D-Fructose; H2O; L-Glutamate; Cu2+; L-Arabinose; D-Mannitol; chromate; (R)-3-Hydroxybutanoate; GLCN; NH3; Maltose; Nicotinamide ribonucleotide; Glycerol; L-Methionine; D-Glucose; Sucrose; Dulcose; PAN; Xylose; D-Methionine; L-Aspartate; N-Acetyl-D-glucosamine; L-Alanine; Ursin; XAN; L-Asparagine; Sorbitol; Vitamin B12r; D-Alanine; Galactose; Mg; L-Malate; D-Mannose; Phosphate; K+; Zn2+; L-Tryptophan; Sulfate; fe3; Co2+; L-Methionine S-oxide; 2-Oxoglutarate; Hg2+; TRHL; HYXN; H2S2O3; L-Tyrosine; BIOT; O2; Vitamin B12; Uracil; L-Phenylalanine; CELB; L-Lysine; CO2; Oxidized glutathione; Mn2+; TTP; Cl-; ocdca; L-Isoleucine; Heme; Thiamin; Spermidine; Menaquinone 7; Folate; Myristic acid; Ca2+; Fe2+; N2; L-Arginine; Ornithine; hexanesulfonate; ethanesulfonate; Taurine; Riboflavin; Amylotriose; Isethionate; butanesulfonate; L-Cysteate; MOPS; Sulfoacetate; Maltohexaose; methanesulfonate; Ala-Leu; meso-2,6-Diaminopimelate; Stachyose; Lanosterol; Ala-His; CoA; Adenosine.
Boundary reactions, c0sr, closed by default: glycogen(n-1).
Boundary reactions, c0sr, both ways: S-Adenosyl-4-methylthio-2-oxobutanoate.
Boundary reactions, extracellular space, leaves the system: Cellulose; Cellulose.
Boundary reactions, c0ra, both ways: 4-5-dihydroxy-2-3-pentanedione; glycogen(n-1); S-Adenosyl-4-methylthio-2-oxobutanoate.
Boundary reactions, cytosol, leaves the system: Biomass.